universal_model_io (krotlkpt/D_glgC_FBA): Triacylglycerol biosynthesis (part 3 of 10)
Organism: an organism or community that the file does not name
1121 reactions.
The model file names no subsystems; reactions are grouped by the subsystem or pathway that their identifiers have in BiGG, VMH, KEGG or MetaCyc, so a group may be only a fragment of its pathway.

229. Phospholipid: diacylglycerol acyltransferase (18:1(9Z)/16:0/16:1(9Z))
   1,2-Diacyl-sn-glycerol (1-(9Z)-octadecenoyl,2-hexadecanoyl, 18:1(9Z)/16:0) + Phosphatidylethanolamine(18:1(9Z)/16:1(9Z)) → 1-Acyl-sn-glycero-3-phosphoethanolamine (n-C18:1) + Triacylglycerol (18:1(9Z)/16:0/16:1(9Z))  (cytosol)

230. Phospholipid: diacylglycerol acyltransferase (18:1(9Z)/16:0/16:1(9Z))
   1,2-Diacyl-sn-glycerol (1-(9Z)-octadecenoyl,2-hexadecanoyl, 18:1(9Z)/16:0) + Phosphatidylethanolamine(18:2(9Z,12Z)/16:1(9Z)) → 1-18:2(9Z,12Z)-2-lysophosphatidylethanolamine + Triacylglycerol (18:1(9Z)/16:0/16:1(9Z))  (cytosol)

231. Phospholipid: diacylglycerol acyltransferase (16:1(9Z)/20:4(5Z,8Z,11Z,14Z)/16:0)
   1,2-Diacyl-sn-glycerol(16:1(9Z)/20:4(5Z,8Z,11Z,14Z)) + Phosphatidylcholine(16:1(9Z)/16:0) → 1-16:1(9Z)-2-lysophosphatidylcholine + Triacylglycerol (16:1(9Z)/20:4(5Z,8Z,11Z,14Z)/16:0)  (cytosol)

232. Phospholipid: diacylglycerol acyltransferase (16:1(9Z)/20:4(5Z,8Z,11Z,14Z)/16:0)
   1,2-Diacyl-sn-glycerol(16:1(9Z)/20:4(5Z,8Z,11Z,14Z)) + Phosphatidylcholine(18:1(9Z)/16:0) → 1-18:1(9Z)-2-lysophosphatidylcholine + Triacylglycerol (16:1(9Z)/20:4(5Z,8Z,11Z,14Z)/16:0)  (cytosol)

233. Phospholipid: diacylglycerol acyltransferase (16:1(9Z)/20:4(5Z,8Z,11Z,14Z)/16:0)
   1,2-Diacyl-sn-glycerol(16:1(9Z)/20:4(5Z,8Z,11Z,14Z)) + Phosphatidylcholine(20:5(5Z,8Z,11Z,14Z,17Z)/16:0) → 1-20:5(5Z,8Z,11Z,14Z,17Z)-2-lysophosphatidylcholine + Triacylglycerol (16:1(9Z)/20:4(5Z,8Z,11Z,14Z)/16:0)  (cytosol)

234. Phospholipid: diacylglycerol acyltransferase (16:1(9Z)/20:4(5Z,8Z,11Z,14Z)/16:0)
   1,2-Diacyl-sn-glycerol(16:1(9Z)/20:4(5Z,8Z,11Z,14Z)) + Phosphatidylcholine(22:6(4Z,7Z,10Z,13Z,16Z,19Z)/16:0) → 1-22:6(4Z,7Z,10Z,13Z,16Z,19Z)-2-lysophosphatidylcholine + Triacylglycerol (16:1(9Z)/20:4(5Z,8Z,11Z,14Z)/16:0)  (cytosol)

235. Phospholipid: diacylglycerol acyltransferase (16:1(9Z)/20:4(5Z,8Z,11Z,14Z)/16:0)
   1,2-Diacyl-sn-glycerol(16:1(9Z)/20:4(5Z,8Z,11Z,14Z)) + Phosphatidylethanolamine(14:0/16:0) → 1-Acyl-sn-glycero-3-phosphoethanolamine (n-C14:0) + Triacylglycerol (16:1(9Z)/20:4(5Z,8Z,11Z,14Z)/16:0)  (cytosol)

236. Phospholipid: diacylglycerol acyltransferase (16:1(9Z)/20:4(5Z,8Z,11Z,14Z)/16:0)
   1,2-Diacyl-sn-glycerol(16:1(9Z)/20:4(5Z,8Z,11Z,14Z)) + Phosphatidylethanolamine (dihexadecanoyl, n-C16:0) → 1-Acyl-sn-glycero-3-phosphoethanolamine (n-C16:0) + Triacylglycerol (16:1(9Z)/20:4(5Z,8Z,11Z,14Z)/16:0)  (cytosol)

237. Phospholipid: diacylglycerol acyltransferase (16:1(9Z)/20:4(5Z,8Z,11Z,14Z)/16:0)
   1,2-Diacyl-sn-glycerol(16:1(9Z)/20:4(5Z,8Z,11Z,14Z)) + Phosphatidylethanolamine(16:1(9Z)/16:0) → 1-Acyl-sn-glycero-3-phosphoethanolamine (n-C16:1) + Triacylglycerol (16:1(9Z)/20:4(5Z,8Z,11Z,14Z)/16:0)  (cytosol)

238. Phospholipid: diacylglycerol acyltransferase (16:1(9Z)/20:4(5Z,8Z,11Z,14Z)/16:0)
   1,2-Diacyl-sn-glycerol(16:1(9Z)/20:4(5Z,8Z,11Z,14Z)) + Phosphatidylethanolamine(18:1(9Z)/16:0) → 1-Acyl-sn-glycero-3-phosphoethanolamine (n-C18:1) + Triacylglycerol (16:1(9Z)/20:4(5Z,8Z,11Z,14Z)/16:0)  (cytosol)

239. Phospholipid: diacylglycerol acyltransferase (16:1(9Z)/20:4(5Z,8Z,11Z,14Z)/16:0)
   1,2-Diacyl-sn-glycerol(16:1(9Z)/20:4(5Z,8Z,11Z,14Z)) + Phosphatidylethanolamine(22:6(4Z,7Z,10Z,13Z,16Z,19Z)/16:0) → 1-22:6(4Z,7Z,10Z,13Z,16Z,19Z)-2-lysophosphatidylethanolamine + Triacylglycerol (16:1(9Z)/20:4(5Z,8Z,11Z,14Z)/16:0)  (cytosol)

240. Phospholipid: diacylglycerol acyltransferase (16:1(9Z)/20:4(5Z,8Z,11Z,14Z)/16:0)
   1,2-Diacyl-sn-glycerol(16:1(9Z)/20:4(5Z,8Z,11Z,14Z)) + Phosphatidylethanolamine(18:2(9Z,12Z)/16:0) → 1-18:2(9Z,12Z)-2-lysophosphatidylethanolamine + Triacylglycerol (16:1(9Z)/20:4(5Z,8Z,11Z,14Z)/16:0)  (cytosol)

241. Phospholipid: diacylglycerol acyltransferase (16:1(9Z)/14:0/16:0)
   1,2-Diacyl-sn-glycerol(16:1(9Z)/14:0) + Phosphatidylcholine(16:1(9Z)/16:0) → 1-16:1(9Z)-2-lysophosphatidylcholine + Triacylglycerol (16:1(9Z)/14:0/16:0)  (cytosol)

242. Phospholipid: diacylglycerol acyltransferase (16:1(9Z)/14:0/16:0)
   1,2-Diacyl-sn-glycerol(16:1(9Z)/14:0) + Phosphatidylcholine(18:0/16:0) → 1-18:0-2-lysophosphatidylcholine + Triacylglycerol (16:1(9Z)/14:0/16:0)  (cytosol)

243. Phospholipid: diacylglycerol acyltransferase (16:1(9Z)/14:0/16:0)
   1,2-Diacyl-sn-glycerol(16:1(9Z)/14:0) + Phosphatidylcholine(20:5(5Z,8Z,11Z,14Z,17Z)/16:0) → 1-20:5(5Z,8Z,11Z,14Z,17Z)-2-lysophosphatidylcholine + Triacylglycerol (16:1(9Z)/14:0/16:0)  (cytosol)

244. Phospholipid: diacylglycerol acyltransferase (16:1(9Z)/14:0/16:0)
   1,2-Diacyl-sn-glycerol(16:1(9Z)/14:0) + Phosphatidylcholine(22:6(4Z,7Z,10Z,13Z,16Z,19Z)/16:0) → 1-22:6(4Z,7Z,10Z,13Z,16Z,19Z)-2-lysophosphatidylcholine + Triacylglycerol (16:1(9Z)/14:0/16:0)  (cytosol)

245. Phospholipid: diacylglycerol acyltransferase (16:1(9Z)/14:0/16:0)
   1,2-Diacyl-sn-glycerol(16:1(9Z)/14:0) + Phosphatidylethanolamine(16:1(9Z)/16:0) → 1-Acyl-sn-glycero-3-phosphoethanolamine (n-C16:1) + Triacylglycerol (16:1(9Z)/14:0/16:0)  (cytosol)

246. Phospholipid: diacylglycerol acyltransferase (16:1(9Z)/14:0/16:0)
   1,2-Diacyl-sn-glycerol(16:1(9Z)/14:0) + Phosphatidylethanolamine(18:0/16:0) → 1-Acyl-sn-glycero-3-phosphoethanolamine (n-C18:0) + Triacylglycerol (16:1(9Z)/14:0/16:0)  (cytosol)

247. Phospholipid: diacylglycerol acyltransferase (16:1(9Z)/14:0/16:0)
   1,2-Diacyl-sn-glycerol(16:1(9Z)/14:0) + Phosphatidylethanolamine(20:5(5Z,8Z,11Z,14Z,17Z)/16:0) → 1-20:5(5Z,8Z,11Z,14Z,17Z)-2-lysophosphatidylethanolamine + Triacylglycerol (16:1(9Z)/14:0/16:0)  (cytosol)

248. Phospholipid: diacylglycerol acyltransferase (16:1(9Z)/14:0/16:0)
   1,2-Diacyl-sn-glycerol(16:1(9Z)/14:0) + Phosphatidylethanolamine(22:6(4Z,7Z,10Z,13Z,16Z,19Z)/16:0) → 1-22:6(4Z,7Z,10Z,13Z,16Z,19Z)-2-lysophosphatidylethanolamine + Triacylglycerol (16:1(9Z)/14:0/16:0)  (cytosol)

249. Phospholipid: diacylglycerol acyltransferase (16:1(9Z)/14:0/16:0)
   1,2-Diacyl-sn-glycerol(16:1(9Z)/14:0) + Phosphatidylethanolamine(18:2(9Z,12Z)/16:0) → 1-18:2(9Z,12Z)-2-lysophosphatidylethanolamine + Triacylglycerol (16:1(9Z)/14:0/16:0)  (cytosol)

250. Phospholipid: diacylglycerol acyltransferase (16:0/16:0/16:0)
   1,2-Diacyl-sn-glycerol (dihexadecanoyl, n-C16:0) + Phosphatidylcholine(16:0/16:0) → 1-16:0-2-lysophosphatidylcholine + Triacylglycerol (16:0/16:0/16:0)  (cytosol)

251. Phospholipid: diacylglycerol acyltransferase (16:0/16:0/16:0)
   1,2-Diacyl-sn-glycerol (dihexadecanoyl, n-C16:0) + Phosphatidylcholine(16:1(9Z)/16:0) → 1-16:1(9Z)-2-lysophosphatidylcholine + Triacylglycerol (16:0/16:0/16:0)  (cytosol)

252. Phospholipid: diacylglycerol acyltransferase (16:0/16:0/16:0)
   1,2-Diacyl-sn-glycerol (dihexadecanoyl, n-C16:0) + Phosphatidylcholine(18:0/16:0) → 1-18:0-2-lysophosphatidylcholine + Triacylglycerol (16:0/16:0/16:0)  (cytosol)

253. Phospholipid: diacylglycerol acyltransferase (16:0/16:0/16:0)
   1,2-Diacyl-sn-glycerol (dihexadecanoyl, n-C16:0) + Phosphatidylcholine(20:5(5Z,8Z,11Z,14Z,17Z)/16:0) → 1-20:5(5Z,8Z,11Z,14Z,17Z)-2-lysophosphatidylcholine + Triacylglycerol (16:0/16:0/16:0)  (cytosol)

254. Phospholipid: diacylglycerol acyltransferase (16:0/16:0/16:0)
   1,2-Diacyl-sn-glycerol (dihexadecanoyl, n-C16:0) + Phosphatidylcholine(18:2(9Z,12Z)/16:0) → 1-18:2(9Z,12Z)-2-lysophosphatidylcholine + Triacylglycerol (16:0/16:0/16:0)  (cytosol)

255. Phospholipid: diacylglycerol acyltransferase (16:0/16:0/16:0)
   1,2-Diacyl-sn-glycerol (dihexadecanoyl, n-C16:0) + Phosphatidylethanolamine(16:1(9Z)/16:0) → 1-Acyl-sn-glycero-3-phosphoethanolamine (n-C16:1) + Triacylglycerol (16:0/16:0/16:0)  (cytosol)

256. Phospholipid: diacylglycerol acyltransferase (16:0/16:0/16:0)
   1,2-Diacyl-sn-glycerol (dihexadecanoyl, n-C16:0) + Phosphatidylethanolamine(18:0/16:0) → 1-Acyl-sn-glycero-3-phosphoethanolamine (n-C18:0) + Triacylglycerol (16:0/16:0/16:0)  (cytosol)

257. Phospholipid: diacylglycerol acyltransferase (16:0/16:0/16:0)
   1,2-Diacyl-sn-glycerol (dihexadecanoyl, n-C16:0) + Phosphatidylethanolamine(20:5(5Z,8Z,11Z,14Z,17Z)/16:0) → 1-20:5(5Z,8Z,11Z,14Z,17Z)-2-lysophosphatidylethanolamine + Triacylglycerol (16:0/16:0/16:0)  (cytosol)

258. Phospholipid: diacylglycerol acyltransferase (16:0/16:0/16:0)
   1,2-Diacyl-sn-glycerol (dihexadecanoyl, n-C16:0) + Phosphatidylethanolamine(18:2(9Z,12Z)/16:0) → 1-18:2(9Z,12Z)-2-lysophosphatidylethanolamine + Triacylglycerol (16:0/16:0/16:0)  (cytosol)

259. Phospholipid: diacylglycerol acyltransferase (16:0/20:5(5Z,8Z,11Z,14Z,17Z)/20:4(5Z,8Z,11Z,14Z))
   1,2-Diacyl-sn-glycerol(16:0/20:5(5Z,8Z,11Z,14Z,17Z)) + Phosphatidylcholine(20:5(5Z,8Z,11Z,14Z,17Z)/20:4(5Z,8Z,11Z,14Z)) → 1-20:5(5Z,8Z,11Z,14Z,17Z)-2-lysophosphatidylcholine + Triacylglycerol (16:0/20:5(5Z,8Z,11Z,14Z,17Z)/20:4(5Z,8Z,11Z,14Z))  (cytosol)

260. Phospholipid: diacylglycerol acyltransferase (16:0/20:5(5Z,8Z,11Z,14Z,17Z)/20:4(5Z,8Z,11Z,14Z))
   1,2-Diacyl-sn-glycerol(16:0/20:5(5Z,8Z,11Z,14Z,17Z)) + Phosphatidylethanolamine(16:1(9Z)/20:4(5Z,8Z,11Z,14Z)) → 1-Acyl-sn-glycero-3-phosphoethanolamine (n-C16:1) + Triacylglycerol (16:0/20:5(5Z,8Z,11Z,14Z,17Z)/20:4(5Z,8Z,11Z,14Z))  (cytosol)

261. Phospholipid: diacylglycerol acyltransferase (16:0/20:5(5Z,8Z,11Z,14Z,17Z)/20:4(5Z,8Z,11Z,14Z))
   1,2-Diacyl-sn-glycerol(16:0/20:5(5Z,8Z,11Z,14Z,17Z)) + Phosphatidylethanolamine(18:2(9Z,12Z)/20:4(5Z,8Z,11Z,14Z)) → 1-18:2(9Z,12Z)-2-lysophosphatidylethanolamine + Triacylglycerol (16:0/20:5(5Z,8Z,11Z,14Z,17Z)/20:4(5Z,8Z,11Z,14Z))  (cytosol)

262. Phospholipid: diacylglycerol acyltransferase (16:0/20:5(5Z,8Z,11Z,14Z,17Z)/20:4(5Z,8Z,11Z,14Z))
   1,2-Diacyl-sn-glycerol(16:0/20:5(5Z,8Z,11Z,14Z,17Z)) + Phosphatidylethanolamine(18:1(9Z)/20:4(5Z,8Z,11Z,14Z)) → 1-Acyl-sn-glycero-3-phosphoethanolamine (n-C18:1) + Triacylglycerol (16:0/20:5(5Z,8Z,11Z,14Z,17Z)/20:4(5Z,8Z,11Z,14Z))  (cytosol)

263. Phospholipid: diacylglycerol acyltransferase (16:0/20:5(5Z,8Z,11Z,14Z,17Z)/20:4(5Z,8Z,11Z,14Z))
   1,2-Diacyl-sn-glycerol(16:0/20:5(5Z,8Z,11Z,14Z,17Z)) + Phosphatidylethanolamine(20:5(5Z,8Z,11Z,14Z,17Z)/20:4(5Z,8Z,11Z,14Z)) → 1-20:5(5Z,8Z,11Z,14Z,17Z)-2-lysophosphatidylethanolamine + Triacylglycerol (16:0/20:5(5Z,8Z,11Z,14Z,17Z)/20:4(5Z,8Z,11Z,14Z))  (cytosol)

264. Phospholipid: diacylglycerol acyltransferase (16:0/20:5(5Z,8Z,11Z,14Z,17Z)/20:4(5Z,8Z,11Z,14Z))
   1,2-Diacyl-sn-glycerol(16:0/20:5(5Z,8Z,11Z,14Z,17Z)) + Phosphatidylethanolamine(22:6(4Z,7Z,10Z,13Z,16Z,19Z)/20:4(5Z,8Z,11Z,14Z)) → 1-22:6(4Z,7Z,10Z,13Z,16Z,19Z)-2-lysophosphatidylethanolamine + Triacylglycerol (16:0/20:5(5Z,8Z,11Z,14Z,17Z)/20:4(5Z,8Z,11Z,14Z))  (cytosol)

265. Phospholipid: diacylglycerol acyltransferase (16:0/20:5(5Z,8Z,11Z,14Z,17Z)/18:3(6Z,9Z,12Z))
   1,2-Diacyl-sn-glycerol(16:0/20:5(5Z,8Z,11Z,14Z,17Z)) + Phosphatidylcholine(14:0/18:3(6Z,9Z,12Z)) → 1-14:0-2-lysophosphatidylcholine + Triacylglycerol (16:0/20:5(5Z,8Z,11Z,14Z,17Z)/18:3(6Z,9Z,12Z))  (cytosol)

266. Phospholipid: diacylglycerol acyltransferase (16:0/20:5(5Z,8Z,11Z,14Z,17Z)/18:3(6Z,9Z,12Z))
   1,2-Diacyl-sn-glycerol(16:0/20:5(5Z,8Z,11Z,14Z,17Z)) + Phosphatidylcholine(16:0/18:3(6Z,9Z,12Z)) → 1-16:0-2-lysophosphatidylcholine + Triacylglycerol (16:0/20:5(5Z,8Z,11Z,14Z,17Z)/18:3(6Z,9Z,12Z))  (cytosol)

267. Phospholipid: diacylglycerol acyltransferase (16:0/20:5(5Z,8Z,11Z,14Z,17Z)/18:3(6Z,9Z,12Z))
   1,2-Diacyl-sn-glycerol(16:0/20:5(5Z,8Z,11Z,14Z,17Z)) + Phosphatidylcholine(16:1(9Z)/18:3(6Z,9Z,12Z)) → 1-16:1(9Z)-2-lysophosphatidylcholine + Triacylglycerol (16:0/20:5(5Z,8Z,11Z,14Z,17Z)/18:3(6Z,9Z,12Z))  (cytosol)

268. Phospholipid: diacylglycerol acyltransferase (16:0/20:5(5Z,8Z,11Z,14Z,17Z)/18:3(6Z,9Z,12Z))
   1,2-Diacyl-sn-glycerol(16:0/20:5(5Z,8Z,11Z,14Z,17Z)) + Phosphatidylcholine(18:2(9Z,12Z)/18:3(6Z,9Z,12Z)) → 1-18:2(9Z,12Z)-2-lysophosphatidylcholine + Triacylglycerol (16:0/20:5(5Z,8Z,11Z,14Z,17Z)/18:3(6Z,9Z,12Z))  (cytosol)

269. Phospholipid: diacylglycerol acyltransferase (16:0/20:5(5Z,8Z,11Z,14Z,17Z)/18:3(6Z,9Z,12Z))
   1,2-Diacyl-sn-glycerol(16:0/20:5(5Z,8Z,11Z,14Z,17Z)) + Phosphatidylcholine(18:1(9Z)/18:3(6Z,9Z,12Z)) → 1-18:1(9Z)-2-lysophosphatidylcholine + Triacylglycerol (16:0/20:5(5Z,8Z,11Z,14Z,17Z)/18:3(6Z,9Z,12Z))  (cytosol)

270. Phospholipid: diacylglycerol acyltransferase (16:0/20:5(5Z,8Z,11Z,14Z,17Z)/18:3(6Z,9Z,12Z))
   1,2-Diacyl-sn-glycerol(16:0/20:5(5Z,8Z,11Z,14Z,17Z)) + Phosphatidylcholine(20:5(5Z,8Z,11Z,14Z,17Z)/18:3(6Z,9Z,12Z)) → 1-20:5(5Z,8Z,11Z,14Z,17Z)-2-lysophosphatidylcholine + Triacylglycerol (16:0/20:5(5Z,8Z,11Z,14Z,17Z)/18:3(6Z,9Z,12Z))  (cytosol)

271. Phospholipid: diacylglycerol acyltransferase (16:0/20:5(5Z,8Z,11Z,14Z,17Z)/18:3(6Z,9Z,12Z))
   1,2-Diacyl-sn-glycerol(16:0/20:5(5Z,8Z,11Z,14Z,17Z)) + Phosphatidylcholine(22:6(4Z,7Z,10Z,13Z,16Z,19Z)/18:3(6Z,9Z,12Z)) → 1-22:6(4Z,7Z,10Z,13Z,16Z,19Z)-2-lysophosphatidylcholine + Triacylglycerol (16:0/20:5(5Z,8Z,11Z,14Z,17Z)/18:3(6Z,9Z,12Z))  (cytosol)

272. Phospholipid: diacylglycerol acyltransferase (16:0/20:5(5Z,8Z,11Z,14Z,17Z)/18:3(6Z,9Z,12Z))
   1,2-Diacyl-sn-glycerol(16:0/20:5(5Z,8Z,11Z,14Z,17Z)) + Phosphatidylethanolamine(18:0/18:3(6Z,9Z,12Z)) → 1-Acyl-sn-glycero-3-phosphoethanolamine (n-C18:0) + Triacylglycerol (16:0/20:5(5Z,8Z,11Z,14Z,17Z)/18:3(6Z,9Z,12Z))  (cytosol)

273. Phospholipid: diacylglycerol acyltransferase (16:0/20:5(5Z,8Z,11Z,14Z,17Z)/18:3(6Z,9Z,12Z))
   1,2-Diacyl-sn-glycerol(16:0/20:5(5Z,8Z,11Z,14Z,17Z)) + Phosphatidylethanolamine(18:2(9Z,12Z)/18:3(6Z,9Z,12Z)) → 1-18:2(9Z,12Z)-2-lysophosphatidylethanolamine + Triacylglycerol (16:0/20:5(5Z,8Z,11Z,14Z,17Z)/18:3(6Z,9Z,12Z))  (cytosol)

274. Phospholipid: diacylglycerol acyltransferase (16:0/20:5(5Z,8Z,11Z,14Z,17Z)/18:3(6Z,9Z,12Z))
   1,2-Diacyl-sn-glycerol(16:0/20:5(5Z,8Z,11Z,14Z,17Z)) + Phosphatidylethanolamine(20:5(5Z,8Z,11Z,14Z,17Z)/18:3(6Z,9Z,12Z)) → 1-20:5(5Z,8Z,11Z,14Z,17Z)-2-lysophosphatidylethanolamine + Triacylglycerol (16:0/20:5(5Z,8Z,11Z,14Z,17Z)/18:3(6Z,9Z,12Z))  (cytosol)

275. Phospholipid: diacylglycerol acyltransferase (16:0/20:5(5Z,8Z,11Z,14Z,17Z)/18:3(6Z,9Z,12Z))
   1,2-Diacyl-sn-glycerol(16:0/20:5(5Z,8Z,11Z,14Z,17Z)) + Phosphatidylethanolamine(22:6(4Z,7Z,10Z,13Z,16Z,19Z)/18:3(6Z,9Z,12Z)) → 1-22:6(4Z,7Z,10Z,13Z,16Z,19Z)-2-lysophosphatidylethanolamine + Triacylglycerol (16:0/20:5(5Z,8Z,11Z,14Z,17Z)/18:3(6Z,9Z,12Z))  (cytosol)

276. Phospholipid: diacylglycerol acyltransferase (16:1(9Z)/16:1(9Z)/18:3(6Z,9Z,12Z))
   1,2-Diacyl-sn-glycerol (dihexadec-9-enoyl, n-C16:1) + Phosphatidylcholine(18:1(9Z)/18:3(6Z,9Z,12Z)) → 1-18:1(9Z)-2-lysophosphatidylcholine + Triacylglycerol (16:1(9Z)/16:1(9Z)/18:3(6Z,9Z,12Z))  (cytosol)

277. Phospholipid: diacylglycerol acyltransferase (16:1(9Z)/16:1(9Z)/18:3(6Z,9Z,12Z))
   1,2-Diacyl-sn-glycerol (dihexadec-9-enoyl, n-C16:1) + Phosphatidylcholine(20:5(5Z,8Z,11Z,14Z,17Z)/18:3(6Z,9Z,12Z)) → 1-20:5(5Z,8Z,11Z,14Z,17Z)-2-lysophosphatidylcholine + Triacylglycerol (16:1(9Z)/16:1(9Z)/18:3(6Z,9Z,12Z))  (cytosol)

278. Phospholipid: diacylglycerol acyltransferase (16:1(9Z)/16:1(9Z)/18:3(6Z,9Z,12Z))
   1,2-Diacyl-sn-glycerol (dihexadec-9-enoyl, n-C16:1) + Phosphatidylethanolamine(16:1(9Z)/18:3(6Z,9Z,12Z)) → 1-Acyl-sn-glycero-3-phosphoethanolamine (n-C16:1) + Triacylglycerol (16:1(9Z)/16:1(9Z)/18:3(6Z,9Z,12Z))  (cytosol)

279. Phospholipid: diacylglycerol acyltransferase (16:1(9Z)/16:1(9Z)/18:3(6Z,9Z,12Z))
   1,2-Diacyl-sn-glycerol (dihexadec-9-enoyl, n-C16:1) + Phosphatidylethanolamine(18:0/18:3(6Z,9Z,12Z)) → 1-Acyl-sn-glycero-3-phosphoethanolamine (n-C18:0) + Triacylglycerol (16:1(9Z)/16:1(9Z)/18:3(6Z,9Z,12Z))  (cytosol)

280. Phospholipid: diacylglycerol acyltransferase (16:1(9Z)/16:1(9Z)/18:3(6Z,9Z,12Z))
   1,2-Diacyl-sn-glycerol (dihexadec-9-enoyl, n-C16:1) + Phosphatidylethanolamine(18:1(9Z)/18:3(6Z,9Z,12Z)) → 1-Acyl-sn-glycero-3-phosphoethanolamine (n-C18:1) + Triacylglycerol (16:1(9Z)/16:1(9Z)/18:3(6Z,9Z,12Z))  (cytosol)

281. Phospholipid: diacylglycerol acyltransferase (16:1(9Z)/16:1(9Z)/18:3(6Z,9Z,12Z))
   1,2-Diacyl-sn-glycerol (dihexadec-9-enoyl, n-C16:1) + Phosphatidylethanolamine(20:5(5Z,8Z,11Z,14Z,17Z)/18:3(6Z,9Z,12Z)) → 1-20:5(5Z,8Z,11Z,14Z,17Z)-2-lysophosphatidylethanolamine + Triacylglycerol (16:1(9Z)/16:1(9Z)/18:3(6Z,9Z,12Z))  (cytosol)

282. Phospholipid: diacylglycerol acyltransferase (16:1(9Z)/16:1(9Z)/18:3(6Z,9Z,12Z))
   1,2-Diacyl-sn-glycerol (dihexadec-9-enoyl, n-C16:1) + Phosphatidylethanolamine(22:6(4Z,7Z,10Z,13Z,16Z,19Z)/18:3(6Z,9Z,12Z)) → 1-22:6(4Z,7Z,10Z,13Z,16Z,19Z)-2-lysophosphatidylethanolamine + Triacylglycerol (16:1(9Z)/16:1(9Z)/18:3(6Z,9Z,12Z))  (cytosol)

283. Phospholipid: diacylglycerol acyltransferase (16:0/20:5(5Z,8Z,11Z,14Z,17Z)/22:6(4Z,7Z,10Z,13Z,16Z,19Z))
   1,2-Diacyl-sn-glycerol(16:0/20:5(5Z,8Z,11Z,14Z,17Z)) + Phosphatidylcholine(16:0/22:6(4Z,7Z,10Z,13Z,16Z,19Z)) → 1-16:0-2-lysophosphatidylcholine + Triacylglycerol (16:0/20:5(5Z,8Z,11Z,14Z,17Z)/22:6(4Z,7Z,10Z,13Z,16Z,19Z))  (cytosol)

284. Phospholipid: diacylglycerol acyltransferase (16:0/20:5(5Z,8Z,11Z,14Z,17Z)/22:6(4Z,7Z,10Z,13Z,16Z,19Z))
   1,2-Diacyl-sn-glycerol(16:0/20:5(5Z,8Z,11Z,14Z,17Z)) + Phosphatidylcholine(16:1(9Z)/22:6(4Z,7Z,10Z,13Z,16Z,19Z)) → 1-16:1(9Z)-2-lysophosphatidylcholine + Triacylglycerol (16:0/20:5(5Z,8Z,11Z,14Z,17Z)/22:6(4Z,7Z,10Z,13Z,16Z,19Z))  (cytosol)

285. Phospholipid: diacylglycerol acyltransferase (16:0/20:5(5Z,8Z,11Z,14Z,17Z)/22:6(4Z,7Z,10Z,13Z,16Z,19Z))
   1,2-Diacyl-sn-glycerol(16:0/20:5(5Z,8Z,11Z,14Z,17Z)) + Phosphatidylcholine(18:0/22:6(4Z,7Z,10Z,13Z,16Z,19Z)) → 1-18:0-2-lysophosphatidylcholine + Triacylglycerol (16:0/20:5(5Z,8Z,11Z,14Z,17Z)/22:6(4Z,7Z,10Z,13Z,16Z,19Z))  (cytosol)

286. Phospholipid: diacylglycerol acyltransferase (16:0/20:5(5Z,8Z,11Z,14Z,17Z)/22:6(4Z,7Z,10Z,13Z,16Z,19Z))
   1,2-Diacyl-sn-glycerol(16:0/20:5(5Z,8Z,11Z,14Z,17Z)) + Phosphatidylethanolamine(16:0/22:6(4Z,7Z,10Z,13Z,16Z,19Z)) → 1-Acyl-sn-glycero-3-phosphoethanolamine (n-C16:0) + Triacylglycerol (16:0/20:5(5Z,8Z,11Z,14Z,17Z)/22:6(4Z,7Z,10Z,13Z,16Z,19Z))  (cytosol)

287. Phospholipid: diacylglycerol acyltransferase (16:0/20:5(5Z,8Z,11Z,14Z,17Z)/22:6(4Z,7Z,10Z,13Z,16Z,19Z))
   1,2-Diacyl-sn-glycerol(16:0/20:5(5Z,8Z,11Z,14Z,17Z)) + Phosphatidylethanolamine(18:0/22:6(4Z,7Z,10Z,13Z,16Z,19Z)) → 1-Acyl-sn-glycero-3-phosphoethanolamine (n-C18:0) + Triacylglycerol (16:0/20:5(5Z,8Z,11Z,14Z,17Z)/22:6(4Z,7Z,10Z,13Z,16Z,19Z))  (cytosol)

288. Phospholipid: diacylglycerol acyltransferase (16:0/20:5(5Z,8Z,11Z,14Z,17Z)/22:6(4Z,7Z,10Z,13Z,16Z,19Z))
   1,2-Diacyl-sn-glycerol(16:0/20:5(5Z,8Z,11Z,14Z,17Z)) + Phosphatidylethanolamine(20:5(5Z,8Z,11Z,14Z,17Z)/22:6(4Z,7Z,10Z,13Z,16Z,19Z)) → 1-20:5(5Z,8Z,11Z,14Z,17Z)-2-lysophosphatidylethanolamine + Triacylglycerol (16:0/20:5(5Z,8Z,11Z,14Z,17Z)/22:6(4Z,7Z,10Z,13Z,16Z,19Z))  (cytosol)

289. Phospholipid: diacylglycerol acyltransferase (16:0/20:5(5Z,8Z,11Z,14Z,17Z)/18:2(9Z,12Z))
   1,2-Diacyl-sn-glycerol(16:0/20:5(5Z,8Z,11Z,14Z,17Z)) + Phosphatidylcholine(16:0/18:2(9Z,12Z)) → 1-16:0-2-lysophosphatidylcholine + Triacylglycerol (16:0/20:5(5Z,8Z,11Z,14Z,17Z)/18:2(9Z,12Z))  (cytosol)

290. Phospholipid: diacylglycerol acyltransferase (16:0/20:5(5Z,8Z,11Z,14Z,17Z)/18:2(9Z,12Z))
   1,2-Diacyl-sn-glycerol(16:0/20:5(5Z,8Z,11Z,14Z,17Z)) + Phosphatidylcholine(16:1(9Z)/18:2(9Z,12Z)) → 1-16:1(9Z)-2-lysophosphatidylcholine + Triacylglycerol (16:0/20:5(5Z,8Z,11Z,14Z,17Z)/18:2(9Z,12Z))  (cytosol)

291. Phospholipid: diacylglycerol acyltransferase (16:0/20:5(5Z,8Z,11Z,14Z,17Z)/18:2(9Z,12Z))
   1,2-Diacyl-sn-glycerol(16:0/20:5(5Z,8Z,11Z,14Z,17Z)) + Phosphatidylcholine(18:0/18:2(9Z,12Z)) → 1-18:0-2-lysophosphatidylcholine + Triacylglycerol (16:0/20:5(5Z,8Z,11Z,14Z,17Z)/18:2(9Z,12Z))  (cytosol)

292. Phospholipid: diacylglycerol acyltransferase (16:0/20:5(5Z,8Z,11Z,14Z,17Z)/18:2(9Z,12Z))
   1,2-Diacyl-sn-glycerol(16:0/20:5(5Z,8Z,11Z,14Z,17Z)) + Phosphatidylcholine(20:5(5Z,8Z,11Z,14Z,17Z)/18:2(9Z,12Z)) → 1-20:5(5Z,8Z,11Z,14Z,17Z)-2-lysophosphatidylcholine + Triacylglycerol (16:0/20:5(5Z,8Z,11Z,14Z,17Z)/18:2(9Z,12Z))  (cytosol)

293. Phospholipid: diacylglycerol acyltransferase (16:0/20:5(5Z,8Z,11Z,14Z,17Z)/18:2(9Z,12Z))
   1,2-Diacyl-sn-glycerol(16:0/20:5(5Z,8Z,11Z,14Z,17Z)) + Phosphatidylethanolamine(16:0/18:2(9Z,12Z)) → 1-Acyl-sn-glycero-3-phosphoethanolamine (n-C16:0) + Triacylglycerol (16:0/20:5(5Z,8Z,11Z,14Z,17Z)/18:2(9Z,12Z))  (cytosol)

294. Phospholipid: diacylglycerol acyltransferase (16:0/20:5(5Z,8Z,11Z,14Z,17Z)/18:2(9Z,12Z))
   1,2-Diacyl-sn-glycerol(16:0/20:5(5Z,8Z,11Z,14Z,17Z)) + Phosphatidylethanolamine(18:0/18:2(9Z,12Z)) → 1-Acyl-sn-glycero-3-phosphoethanolamine (n-C18:0) + Triacylglycerol (16:0/20:5(5Z,8Z,11Z,14Z,17Z)/18:2(9Z,12Z))  (cytosol)

295. Phospholipid: diacylglycerol acyltransferase (16:0/20:5(5Z,8Z,11Z,14Z,17Z)/18:2(9Z,12Z))
   1,2-Diacyl-sn-glycerol(16:0/20:5(5Z,8Z,11Z,14Z,17Z)) + Phosphatidylethanolamine(20:5(5Z,8Z,11Z,14Z,17Z)/18:2(9Z,12Z)) → 1-20:5(5Z,8Z,11Z,14Z,17Z)-2-lysophosphatidylethanolamine + Triacylglycerol (16:0/20:5(5Z,8Z,11Z,14Z,17Z)/18:2(9Z,12Z))  (cytosol)

296. Phospholipid: diacylglycerol acyltransferase (16:1(9Z)/16:1(9Z)/18:2(9Z,12Z))
   1,2-Diacyl-sn-glycerol (dihexadec-9-enoyl, n-C16:1) + Phosphatidylcholine(14:0/18:2(9Z,12Z)) → 1-14:0-2-lysophosphatidylcholine + Triacylglycerol (16:1(9Z)/16:1(9Z)/18:2(9Z,12Z))  (cytosol)

297. Phospholipid: diacylglycerol acyltransferase (16:1(9Z)/16:1(9Z)/18:2(9Z,12Z))
   1,2-Diacyl-sn-glycerol (dihexadec-9-enoyl, n-C16:1) + Phosphatidylcholine(18:2(9Z,12Z)/18:2(9Z,12Z)) → 1-18:2(9Z,12Z)-2-lysophosphatidylcholine + Triacylglycerol (16:1(9Z)/16:1(9Z)/18:2(9Z,12Z))  (cytosol)

298. Phospholipid: diacylglycerol acyltransferase (16:1(9Z)/16:1(9Z)/18:2(9Z,12Z))
   1,2-Diacyl-sn-glycerol (dihexadec-9-enoyl, n-C16:1) + Phosphatidylcholine(18:1(9Z)/18:2(9Z,12Z)) → 1-18:1(9Z)-2-lysophosphatidylcholine + Triacylglycerol (16:1(9Z)/16:1(9Z)/18:2(9Z,12Z))  (cytosol)

299. Phospholipid: diacylglycerol acyltransferase (16:1(9Z)/16:1(9Z)/18:2(9Z,12Z))
   1,2-Diacyl-sn-glycerol (dihexadec-9-enoyl, n-C16:1) + Phosphatidylcholine(20:5(5Z,8Z,11Z,14Z,17Z)/18:2(9Z,12Z)) → 1-20:5(5Z,8Z,11Z,14Z,17Z)-2-lysophosphatidylcholine + Triacylglycerol (16:1(9Z)/16:1(9Z)/18:2(9Z,12Z))  (cytosol)

300. Phospholipid: diacylglycerol acyltransferase (16:1(9Z)/16:1(9Z)/18:2(9Z,12Z))
   1,2-Diacyl-sn-glycerol (dihexadec-9-enoyl, n-C16:1) + Phosphatidylcholine(22:6(4Z,7Z,10Z,13Z,16Z,19Z)/18:2(9Z,12Z)) → 1-22:6(4Z,7Z,10Z,13Z,16Z,19Z)-2-lysophosphatidylcholine + Triacylglycerol (16:1(9Z)/16:1(9Z)/18:2(9Z,12Z))  (cytosol)

301. Phospholipid: diacylglycerol acyltransferase (16:1(9Z)/16:1(9Z)/18:2(9Z,12Z))
   1,2-Diacyl-sn-glycerol (dihexadec-9-enoyl, n-C16:1) + Phosphatidylethanolamine(18:1(9Z)/18:2(9Z,12Z)) → 1-Acyl-sn-glycero-3-phosphoethanolamine (n-C18:1) + Triacylglycerol (16:1(9Z)/16:1(9Z)/18:2(9Z,12Z))  (cytosol)

302. Phospholipid: diacylglycerol acyltransferase (16:1(9Z)/16:1(9Z)/18:2(9Z,12Z))
   1,2-Diacyl-sn-glycerol (dihexadec-9-enoyl, n-C16:1) + Phosphatidylethanolamine(20:5(5Z,8Z,11Z,14Z,17Z)/18:2(9Z,12Z)) → 1-20:5(5Z,8Z,11Z,14Z,17Z)-2-lysophosphatidylethanolamine + Triacylglycerol (16:1(9Z)/16:1(9Z)/18:2(9Z,12Z))  (cytosol)

303. Phospholipid: diacylglycerol acyltransferase (16:1(9Z)/16:1(9Z)/18:2(9Z,12Z))
   1,2-Diacyl-sn-glycerol (dihexadec-9-enoyl, n-C16:1) + Phosphatidylethanolamine(22:6(4Z,7Z,10Z,13Z,16Z,19Z)/18:2(9Z,12Z)) → 1-22:6(4Z,7Z,10Z,13Z,16Z,19Z)-2-lysophosphatidylethanolamine + Triacylglycerol (16:1(9Z)/16:1(9Z)/18:2(9Z,12Z))  (cytosol)

304. Phospholipid: diacylglycerol acyltransferase (14:0/20:5(5Z,8Z,11Z,14Z,17Z)/16:0)
   1,2-Diacyl-sn-glycerol(14:0/20:5(5Z,8Z,11Z,14Z,17Z)) + Phosphatidylcholine(14:0/16:0) → 1-14:0-2-lysophosphatidylcholine + Triacylglycerol (14:0/20:5(5Z,8Z,11Z,14Z,17Z)/16:0)  (cytosol)

305. Phospholipid: diacylglycerol acyltransferase (14:0/20:5(5Z,8Z,11Z,14Z,17Z)/16:0)
   1,2-Diacyl-sn-glycerol(14:0/20:5(5Z,8Z,11Z,14Z,17Z)) + Phosphatidylcholine(16:1(9Z)/16:0) → 1-16:1(9Z)-2-lysophosphatidylcholine + Triacylglycerol (14:0/20:5(5Z,8Z,11Z,14Z,17Z)/16:0)  (cytosol)

306. Phospholipid: diacylglycerol acyltransferase (14:0/20:5(5Z,8Z,11Z,14Z,17Z)/16:0)
   1,2-Diacyl-sn-glycerol(14:0/20:5(5Z,8Z,11Z,14Z,17Z)) + Phosphatidylcholine(18:1(9Z)/16:0) → 1-18:1(9Z)-2-lysophosphatidylcholine + Triacylglycerol (14:0/20:5(5Z,8Z,11Z,14Z,17Z)/16:0)  (cytosol)

307. Phospholipid: diacylglycerol acyltransferase (14:0/20:5(5Z,8Z,11Z,14Z,17Z)/16:0)
   1,2-Diacyl-sn-glycerol(14:0/20:5(5Z,8Z,11Z,14Z,17Z)) + Phosphatidylcholine(22:6(4Z,7Z,10Z,13Z,16Z,19Z)/16:0) → 1-22:6(4Z,7Z,10Z,13Z,16Z,19Z)-2-lysophosphatidylcholine + Triacylglycerol (14:0/20:5(5Z,8Z,11Z,14Z,17Z)/16:0)  (cytosol)

308. Phospholipid: diacylglycerol acyltransferase (14:0/20:5(5Z,8Z,11Z,14Z,17Z)/16:0)
   1,2-Diacyl-sn-glycerol(14:0/20:5(5Z,8Z,11Z,14Z,17Z)) + Phosphatidylethanolamine (dihexadecanoyl, n-C16:0) → 1-Acyl-sn-glycero-3-phosphoethanolamine (n-C16:0) + Triacylglycerol (14:0/20:5(5Z,8Z,11Z,14Z,17Z)/16:0)  (cytosol)

309. Phospholipid: diacylglycerol acyltransferase (14:0/20:5(5Z,8Z,11Z,14Z,17Z)/16:0)
   1,2-Diacyl-sn-glycerol(14:0/20:5(5Z,8Z,11Z,14Z,17Z)) + Phosphatidylethanolamine(18:0/16:0) → 1-Acyl-sn-glycero-3-phosphoethanolamine (n-C18:0) + Triacylglycerol (14:0/20:5(5Z,8Z,11Z,14Z,17Z)/16:0)  (cytosol)

310. Phospholipid: diacylglycerol acyltransferase (14:0/20:5(5Z,8Z,11Z,14Z,17Z)/16:0)
   1,2-Diacyl-sn-glycerol(14:0/20:5(5Z,8Z,11Z,14Z,17Z)) + Phosphatidylethanolamine(18:2(9Z,12Z)/16:0) → 1-18:2(9Z,12Z)-2-lysophosphatidylethanolamine + Triacylglycerol (14:0/20:5(5Z,8Z,11Z,14Z,17Z)/16:0)  (cytosol)

311. Phospholipid: diacylglycerol acyltransferase (18:1(9Z)/16:1(9Z)/16:1(9Z))
   1,2-Diacyl-sn-glycerol (1-(9Z)-octadecenoyl,2-(9Z)-hexadecenoyl, 18:1(9Z)/16:1(9Z)) + Phosphatidylcholine(18:0/16:1(9Z)) → 1-18:0-2-lysophosphatidylcholine + Triacylglycerol (18:1(9Z)/16:1(9Z)/16:1(9Z))  (cytosol)

312. Phospholipid: diacylglycerol acyltransferase (18:1(9Z)/16:1(9Z)/16:1(9Z))
   1,2-Diacyl-sn-glycerol (1-(9Z)-octadecenoyl,2-(9Z)-hexadecenoyl, 18:1(9Z)/16:1(9Z)) + Phosphatidylcholine(20:5(5Z,8Z,11Z,14Z,17Z)/16:1(9Z)) → 1-20:5(5Z,8Z,11Z,14Z,17Z)-2-lysophosphatidylcholine + Triacylglycerol (18:1(9Z)/16:1(9Z)/16:1(9Z))  (cytosol)

313. Phospholipid: diacylglycerol acyltransferase (18:1(9Z)/16:1(9Z)/16:1(9Z))
   1,2-Diacyl-sn-glycerol (1-(9Z)-octadecenoyl,2-(9Z)-hexadecenoyl, 18:1(9Z)/16:1(9Z)) + Phosphatidylethanolamine(18:0/16:1(9Z)) → 1-Acyl-sn-glycero-3-phosphoethanolamine (n-C18:0) + Triacylglycerol (18:1(9Z)/16:1(9Z)/16:1(9Z))  (cytosol)

314. Phospholipid: diacylglycerol acyltransferase (18:1(9Z)/16:1(9Z)/16:1(9Z))
   1,2-Diacyl-sn-glycerol (1-(9Z)-octadecenoyl,2-(9Z)-hexadecenoyl, 18:1(9Z)/16:1(9Z)) + Phosphatidylethanolamine(18:1(9Z)/16:1(9Z)) → 1-Acyl-sn-glycero-3-phosphoethanolamine (n-C18:1) + Triacylglycerol (18:1(9Z)/16:1(9Z)/16:1(9Z))  (cytosol)

315. Phospholipid: diacylglycerol acyltransferase (18:1(9Z)/16:1(9Z)/16:1(9Z))
   1,2-Diacyl-sn-glycerol (1-(9Z)-octadecenoyl,2-(9Z)-hexadecenoyl, 18:1(9Z)/16:1(9Z)) + Phosphatidylethanolamine(20:5(5Z,8Z,11Z,14Z,17Z)/16:1(9Z)) → 1-20:5(5Z,8Z,11Z,14Z,17Z)-2-lysophosphatidylethanolamine + Triacylglycerol (18:1(9Z)/16:1(9Z)/16:1(9Z))  (cytosol)

316. Phospholipid: diacylglycerol acyltransferase (18:1(9Z)/16:1(9Z)/16:1(9Z))
   1,2-Diacyl-sn-glycerol (1-(9Z)-octadecenoyl,2-(9Z)-hexadecenoyl, 18:1(9Z)/16:1(9Z)) + Phosphatidylethanolamine(18:2(9Z,12Z)/16:1(9Z)) → 1-18:2(9Z,12Z)-2-lysophosphatidylethanolamine + Triacylglycerol (18:1(9Z)/16:1(9Z)/16:1(9Z))  (cytosol)

317. Phospholipid: diacylglycerol acyltransferase (16:1(9Z)/20:4(5Z,8Z,11Z,14Z)/16:1(9Z))
   1,2-Diacyl-sn-glycerol(16:1(9Z)/20:4(5Z,8Z,11Z,14Z)) + Phosphatidylcholine(16:1(9Z)/16:1(9Z)) → 1-16:1(9Z)-2-lysophosphatidylcholine + Triacylglycerol (16:1(9Z)/20:4(5Z,8Z,11Z,14Z)/16:1(9Z))  (cytosol)

318. Phospholipid: diacylglycerol acyltransferase (16:1(9Z)/20:4(5Z,8Z,11Z,14Z)/16:1(9Z))
   1,2-Diacyl-sn-glycerol(16:1(9Z)/20:4(5Z,8Z,11Z,14Z)) + Phosphatidylcholine(18:1(9Z)/16:1(9Z)) → 1-18:1(9Z)-2-lysophosphatidylcholine + Triacylglycerol (16:1(9Z)/20:4(5Z,8Z,11Z,14Z)/16:1(9Z))  (cytosol)

319. Phospholipid: diacylglycerol acyltransferase (16:1(9Z)/20:4(5Z,8Z,11Z,14Z)/16:1(9Z))
   1,2-Diacyl-sn-glycerol(16:1(9Z)/20:4(5Z,8Z,11Z,14Z)) + Phosphatidylcholine(20:5(5Z,8Z,11Z,14Z,17Z)/16:1(9Z)) → 1-20:5(5Z,8Z,11Z,14Z,17Z)-2-lysophosphatidylcholine + Triacylglycerol (16:1(9Z)/20:4(5Z,8Z,11Z,14Z)/16:1(9Z))  (cytosol)

320. Phospholipid: diacylglycerol acyltransferase (16:1(9Z)/20:4(5Z,8Z,11Z,14Z)/16:1(9Z))
   1,2-Diacyl-sn-glycerol(16:1(9Z)/20:4(5Z,8Z,11Z,14Z)) + Phosphatidylethanolamine (dihexadec-9enoyl, n-C16:1) → 1-Acyl-sn-glycero-3-phosphoethanolamine (n-C16:1) + Triacylglycerol (16:1(9Z)/20:4(5Z,8Z,11Z,14Z)/16:1(9Z))  (cytosol)

321. Phospholipid: diacylglycerol acyltransferase (16:1(9Z)/20:4(5Z,8Z,11Z,14Z)/16:1(9Z))
   1,2-Diacyl-sn-glycerol(16:1(9Z)/20:4(5Z,8Z,11Z,14Z)) + Phosphatidylethanolamine(18:0/16:1(9Z)) → 1-Acyl-sn-glycero-3-phosphoethanolamine (n-C18:0) + Triacylglycerol (16:1(9Z)/20:4(5Z,8Z,11Z,14Z)/16:1(9Z))  (cytosol)

322. Phospholipid: diacylglycerol acyltransferase (16:1(9Z)/20:4(5Z,8Z,11Z,14Z)/16:1(9Z))
   1,2-Diacyl-sn-glycerol(16:1(9Z)/20:4(5Z,8Z,11Z,14Z)) + Phosphatidylethanolamine(18:1(9Z)/16:1(9Z)) → 1-Acyl-sn-glycero-3-phosphoethanolamine (n-C18:1) + Triacylglycerol (16:1(9Z)/20:4(5Z,8Z,11Z,14Z)/16:1(9Z))  (cytosol)

323. Phospholipid: diacylglycerol acyltransferase (16:1(9Z)/20:4(5Z,8Z,11Z,14Z)/16:1(9Z))
   1,2-Diacyl-sn-glycerol(16:1(9Z)/20:4(5Z,8Z,11Z,14Z)) + Phosphatidylethanolamine(20:5(5Z,8Z,11Z,14Z,17Z)/16:1(9Z)) → 1-20:5(5Z,8Z,11Z,14Z,17Z)-2-lysophosphatidylethanolamine + Triacylglycerol (16:1(9Z)/20:4(5Z,8Z,11Z,14Z)/16:1(9Z))  (cytosol)

324. Phospholipid: diacylglycerol acyltransferase (16:0/16:1(9Z)/16:0)
   1,2-Diacyl-sn-glycerol(16:0/16:1(9Z)) + Phosphatidylcholine(14:0/16:0) → 1-14:0-2-lysophosphatidylcholine + Triacylglycerol (16:0/16:1(9Z)/16:0)  (cytosol)

325. Phospholipid: diacylglycerol acyltransferase (16:0/16:1(9Z)/16:0)
   1,2-Diacyl-sn-glycerol(16:0/16:1(9Z)) + Phosphatidylcholine(16:0/16:0) → 1-16:0-2-lysophosphatidylcholine + Triacylglycerol (16:0/16:1(9Z)/16:0)  (cytosol)

326. Phospholipid: diacylglycerol acyltransferase (16:0/16:1(9Z)/16:0)
   1,2-Diacyl-sn-glycerol(16:0/16:1(9Z)) + Phosphatidylcholine(16:1(9Z)/16:0) → 1-16:1(9Z)-2-lysophosphatidylcholine + Triacylglycerol (16:0/16:1(9Z)/16:0)  (cytosol)

327. Phospholipid: diacylglycerol acyltransferase (16:0/16:1(9Z)/16:0)
   1,2-Diacyl-sn-glycerol(16:0/16:1(9Z)) + Phosphatidylethanolamine(14:0/16:0) → 1-Acyl-sn-glycero-3-phosphoethanolamine (n-C14:0) + Triacylglycerol (16:0/16:1(9Z)/16:0)  (cytosol)

328. Phospholipid: diacylglycerol acyltransferase (16:0/16:1(9Z)/16:0)
   1,2-Diacyl-sn-glycerol(16:0/16:1(9Z)) + Phosphatidylethanolamine(16:1(9Z)/16:0) → 1-Acyl-sn-glycero-3-phosphoethanolamine (n-C16:1) + Triacylglycerol (16:0/16:1(9Z)/16:0)  (cytosol)

329. Phospholipid: diacylglycerol acyltransferase (16:0/16:1(9Z)/16:0)
   1,2-Diacyl-sn-glycerol(16:0/16:1(9Z)) + Phosphatidylethanolamine(18:0/16:0) → 1-Acyl-sn-glycero-3-phosphoethanolamine (n-C18:0) + Triacylglycerol (16:0/16:1(9Z)/16:0)  (cytosol)

330. Phospholipid: diacylglycerol acyltransferase (16:1(9Z)/14:0/16:1(9Z))
   1,2-Diacyl-sn-glycerol(16:1(9Z)/14:0) + Phosphatidylcholine(14:0/16:1(9Z)) → 1-14:0-2-lysophosphatidylcholine + Triacylglycerol (16:1(9Z)/14:0/16:1(9Z))  (cytosol)

331. Phospholipid: diacylglycerol acyltransferase (16:1(9Z)/14:0/16:1(9Z))
   1,2-Diacyl-sn-glycerol(16:1(9Z)/14:0) + Phosphatidylcholine(16:0/16:1(9Z)) → 1-16:0-2-lysophosphatidylcholine + Triacylglycerol (16:1(9Z)/14:0/16:1(9Z))  (cytosol)

332. Phospholipid: diacylglycerol acyltransferase (16:1(9Z)/14:0/16:1(9Z))
   1,2-Diacyl-sn-glycerol(16:1(9Z)/14:0) + Phosphatidylcholine(20:5(5Z,8Z,11Z,14Z,17Z)/16:1(9Z)) → 1-20:5(5Z,8Z,11Z,14Z,17Z)-2-lysophosphatidylcholine + Triacylglycerol (16:1(9Z)/14:0/16:1(9Z))  (cytosol)

333. Phospholipid: diacylglycerol acyltransferase (16:1(9Z)/14:0/16:1(9Z))
   1,2-Diacyl-sn-glycerol(16:1(9Z)/14:0) + Phosphatidylethanolamine(16:0/16:1(9Z)) → 1-Acyl-sn-glycero-3-phosphoethanolamine (n-C16:0) + Triacylglycerol (16:1(9Z)/14:0/16:1(9Z))  (cytosol)

334. Phospholipid: diacylglycerol acyltransferase (16:1(9Z)/14:0/16:1(9Z))
   1,2-Diacyl-sn-glycerol(16:1(9Z)/14:0) + Phosphatidylethanolamine(22:6(4Z,7Z,10Z,13Z,16Z,19Z)/16:1(9Z)) → 1-22:6(4Z,7Z,10Z,13Z,16Z,19Z)-2-lysophosphatidylethanolamine + Triacylglycerol (16:1(9Z)/14:0/16:1(9Z))  (cytosol)

335. Phospholipid: diacylglycerol acyltransferase (16:1(9Z)/14:0/16:1(9Z))
   1,2-Diacyl-sn-glycerol(16:1(9Z)/14:0) + Phosphatidylethanolamine(18:2(9Z,12Z)/16:1(9Z)) → 1-18:2(9Z,12Z)-2-lysophosphatidylethanolamine + Triacylglycerol (16:1(9Z)/14:0/16:1(9Z))  (cytosol)

336. Phospholipid: diacylglycerol acyltransferase (16:1(9Z)/20:5(5Z,8Z,11Z,14Z,17Z)/18:3(6Z,9Z,12Z))
   1,2-Diacyl-sn-glycerol(16:1(9Z)/20:5(5Z,8Z,11Z,14Z,17Z)) + Phosphatidylcholine(16:0/18:3(6Z,9Z,12Z)) → 1-16:0-2-lysophosphatidylcholine + Triacylglycerol (16:1(9Z)/20:5(5Z,8Z,11Z,14Z,17Z)/18:3(6Z,9Z,12Z))  (cytosol)

337. Phospholipid: diacylglycerol acyltransferase (16:1(9Z)/20:5(5Z,8Z,11Z,14Z,17Z)/18:3(6Z,9Z,12Z))
   1,2-Diacyl-sn-glycerol(16:1(9Z)/20:5(5Z,8Z,11Z,14Z,17Z)) + Phosphatidylcholine(16:1(9Z)/18:3(6Z,9Z,12Z)) → 1-16:1(9Z)-2-lysophosphatidylcholine + Triacylglycerol (16:1(9Z)/20:5(5Z,8Z,11Z,14Z,17Z)/18:3(6Z,9Z,12Z))  (cytosol)

338. Phospholipid: diacylglycerol acyltransferase (16:1(9Z)/20:5(5Z,8Z,11Z,14Z,17Z)/18:3(6Z,9Z,12Z))
   1,2-Diacyl-sn-glycerol(16:1(9Z)/20:5(5Z,8Z,11Z,14Z,17Z)) + Phosphatidylcholine(18:2(9Z,12Z)/18:3(6Z,9Z,12Z)) → 1-18:2(9Z,12Z)-2-lysophosphatidylcholine + Triacylglycerol (16:1(9Z)/20:5(5Z,8Z,11Z,14Z,17Z)/18:3(6Z,9Z,12Z))  (cytosol)

339. Phospholipid: diacylglycerol acyltransferase (16:1(9Z)/20:5(5Z,8Z,11Z,14Z,17Z)/18:3(6Z,9Z,12Z))
   1,2-Diacyl-sn-glycerol(16:1(9Z)/20:5(5Z,8Z,11Z,14Z,17Z)) + Phosphatidylcholine(20:5(5Z,8Z,11Z,14Z,17Z)/18:3(6Z,9Z,12Z)) → 1-20:5(5Z,8Z,11Z,14Z,17Z)-2-lysophosphatidylcholine + Triacylglycerol (16:1(9Z)/20:5(5Z,8Z,11Z,14Z,17Z)/18:3(6Z,9Z,12Z))  (cytosol)

340. Phospholipid: diacylglycerol acyltransferase (16:1(9Z)/20:5(5Z,8Z,11Z,14Z,17Z)/18:3(6Z,9Z,12Z))
   1,2-Diacyl-sn-glycerol(16:1(9Z)/20:5(5Z,8Z,11Z,14Z,17Z)) + Phosphatidylcholine(22:6(4Z,7Z,10Z,13Z,16Z,19Z)/18:3(6Z,9Z,12Z)) → 1-22:6(4Z,7Z,10Z,13Z,16Z,19Z)-2-lysophosphatidylcholine + Triacylglycerol (16:1(9Z)/20:5(5Z,8Z,11Z,14Z,17Z)/18:3(6Z,9Z,12Z))  (cytosol)

341. Phospholipid: diacylglycerol acyltransferase (16:1(9Z)/20:5(5Z,8Z,11Z,14Z,17Z)/18:3(6Z,9Z,12Z))
   1,2-Diacyl-sn-glycerol(16:1(9Z)/20:5(5Z,8Z,11Z,14Z,17Z)) + Phosphatidylethanolamine(14:0/18:3(6Z,9Z,12Z)) → 1-Acyl-sn-glycero-3-phosphoethanolamine (n-C14:0) + Triacylglycerol (16:1(9Z)/20:5(5Z,8Z,11Z,14Z,17Z)/18:3(6Z,9Z,12Z))  (cytosol)

342. Phospholipid: diacylglycerol acyltransferase (16:1(9Z)/20:5(5Z,8Z,11Z,14Z,17Z)/18:3(6Z,9Z,12Z))
   1,2-Diacyl-sn-glycerol(16:1(9Z)/20:5(5Z,8Z,11Z,14Z,17Z)) + Phosphatidylethanolamine(16:1(9Z)/18:3(6Z,9Z,12Z)) → 1-Acyl-sn-glycero-3-phosphoethanolamine (n-C16:1) + Triacylglycerol (16:1(9Z)/20:5(5Z,8Z,11Z,14Z,17Z)/18:3(6Z,9Z,12Z))  (cytosol)

343. Phospholipid: diacylglycerol acyltransferase (16:1(9Z)/20:5(5Z,8Z,11Z,14Z,17Z)/18:3(6Z,9Z,12Z))
   1,2-Diacyl-sn-glycerol(16:1(9Z)/20:5(5Z,8Z,11Z,14Z,17Z)) + Phosphatidylethanolamine(18:2(9Z,12Z)/18:3(6Z,9Z,12Z)) → 1-18:2(9Z,12Z)-2-lysophosphatidylethanolamine + Triacylglycerol (16:1(9Z)/20:5(5Z,8Z,11Z,14Z,17Z)/18:3(6Z,9Z,12Z))  (cytosol)

344. Phospholipid: diacylglycerol acyltransferase (16:1(9Z)/20:5(5Z,8Z,11Z,14Z,17Z)/18:3(6Z,9Z,12Z))
   1,2-Diacyl-sn-glycerol(16:1(9Z)/20:5(5Z,8Z,11Z,14Z,17Z)) + Phosphatidylethanolamine(18:1(9Z)/18:3(6Z,9Z,12Z)) → 1-Acyl-sn-glycero-3-phosphoethanolamine (n-C18:1) + Triacylglycerol (16:1(9Z)/20:5(5Z,8Z,11Z,14Z,17Z)/18:3(6Z,9Z,12Z))  (cytosol)

345. Phospholipid: diacylglycerol acyltransferase (16:1(9Z)/20:5(5Z,8Z,11Z,14Z,17Z)/18:3(6Z,9Z,12Z))
   1,2-Diacyl-sn-glycerol(16:1(9Z)/20:5(5Z,8Z,11Z,14Z,17Z)) + Phosphatidylethanolamine(20:5(5Z,8Z,11Z,14Z,17Z)/18:3(6Z,9Z,12Z)) → 1-20:5(5Z,8Z,11Z,14Z,17Z)-2-lysophosphatidylethanolamine + Triacylglycerol (16:1(9Z)/20:5(5Z,8Z,11Z,14Z,17Z)/18:3(6Z,9Z,12Z))  (cytosol)